One subsystem of bin_101 (hariszaf/microbetag), a genome-scale metabolic model of an organism or community that the file does not name: 120 reactions and 71 genes.
The model file names no subsystems; reactions are grouped by the subsystem or pathway that their identifiers have in BiGG, VMH, KEGG or MetaCyc, so a group may be only a fragment of its pathway.

- 3 AMP [extracellular space] + H+ [extracellular space] -> 3 AMP [cytosol] + H+ [cytosol]. 3  AMP transport inout via proton symport, no gene assigned.
- 3 CMP [extracellular space] + H+ [extracellular space] -> 3 CMP [cytosol] + H+ [cytosol]. 3  CMP transport in via proton symport, no gene assigned.
- 5-Methylthio-D-ribose [extracellular space] + H+ [extracellular space] -> 5-Methylthio-D-ribose [cytosol] + H+ [cytosol]. 5 Methylthio D ribose transport inout via proton symport, no gene assigned.
- Ala-Gln [extracellular space] + ATP [cytosol] + H2O [cytosol] -> ADP [cytosol] + Ala-Gln [cytosol] + H+ [cytosol] + Phosphate [cytosol]. Dipeptide transport via ABC system ala-gln, no gene assigned.
- L-alanylglycine [extracellular space] + ATP [cytosol] + H2O [cytosol] -> ADP [cytosol] + L-alanylglycine [cytosol] + H+ [cytosol] + Phosphate [cytosol]. Dipeptide transport via ABC system ala-gly, no gene assigned.
- Ala-His [extracellular space] + ATP [cytosol] + H2O [cytosol] -> ADP [cytosol] + Ala-His [cytosol] + H+ [cytosol] + Phosphate [cytosol]. Dipeptide transport via ABC system ala-his, no gene assigned.
- Ala-Leu [extracellular space] + ATP [cytosol] + H2O [cytosol] -> ADP [cytosol] + Ala-Leu [cytosol] + H+ [cytosol] + Phosphate [cytosol]. Dipeptide transport via ABC system ala-leu, no gene assigned.
- Ala-L-Thr-L [extracellular space] + ATP [cytosol] + H2O [cytosol] -> ADP [cytosol] + Ala-L-Thr-L [cytosol] + H+ [cytosol] + Phosphate [cytosol]. Dipeptide transport via ABC system ala-thr, no gene assigned.
- L-Alanine [extracellular space] + ATP [cytosol] + H2O [cytosol] -> ADP [cytosol] + L-Alanine [cytosol] + H+ [cytosol] + Phosphate [cytosol]. L-alanine transport via ABC system, encoded by bin_101_peg_1697 or bin_101_peg_1698 or (bin_101_peg_814 and bin_101_peg_815 and bin_101_peg_816 and bin_101_peg_817).
- L-Arabinose [extracellular space] + ATP [cytosol] + H2O [cytosol] -> ADP [cytosol] + L-Arabinose [cytosol] + H+ [cytosol] + Phosphate [cytosol]. L-arabinose transport via ABC system (EC 3.6.3.17), encoded by bin_101_peg_1777 and bin_101_peg_499.
- L-Arabinose [extracellular space] + H+ [extracellular space] -> L-Arabinose [cytosol] + H+ [cytosol]. L-arabinose transport via proton symport, encoded by bin_101_peg_498.
- L-Aspartate [extracellular space] + ATP [cytosol] + H2O [cytosol] -> ADP [cytosol] + L-Aspartate [cytosol] + H+ [cytosol] + Phosphate [cytosol]. L-aspartate transport via ABC system (EC 3.6.3.21), encoded by bin_101_peg_1697 or bin_101_peg_1698.
- ATP [cytosol] + Calcium [cytosol] + H2O [cytosol] -> ADP [cytosol] + Calcium [extracellular space] + H+ [cytosol] + Phosphate [cytosol]. Calcium efflux  via ABC system (EC 3.6.3.8), encoded by bin_101_peg_1925.
- ATP [cytosol] + Cadmium [cytosol] + H2O [cytosol] -> ADP [cytosol] + Cadmium [extracellular space] + H+ [cytosol] + Phosphate [cytosol]. Cadmium transport out via ABC system (EC 3.6.3.3, 3.6.3.46), encoded by bin_101_peg_951.
- ATP [cytosol] + Cellobiose [extracellular space] + H2O [cytosol] -> ADP [cytosol] + Cellobiose [cytosol] + H+ [cytosol] + Phosphate [cytosol]. Cellobiose transport via ATP transporter, encoded by bin_101_peg_1834 or bin_101_peg_1835.
- ATP [cytosol] + Choline sulfate [extracellular space] + H2O [cytosol] -> ADP [cytosol] + Choline sulfate [cytosol] + H+ [cytosol] + Phosphate [cytosol]. Choline sulfate transport in via ABC system, encoded by bin_101_peg_819.
- ATP [cytosol] + L-Carnitine [extracellular space] + H2O [cytosol] -> ADP [cytosol] + L-Carnitine [cytosol] + H+ [cytosol] + Phosphate [cytosol]. L-carnitine transport via ABC system, encoded by bin_101_peg_819.
- ATP [cytosol] + L-Cystathionine [extracellular space] + H2O [cytosol] -> ADP [cytosol] + L-Cystathionine [cytosol] + H+ [cytosol] + Phosphate [cytosol]. L cystine transport via ABC system, no gene assigned.
- ATP [cytosol] + L-Cysteine [extracellular space] + H2O [cytosol] -> ADP [cytosol] + L-Cysteine [cytosol] + H+ [cytosol] + Phosphate [cytosol]. L-cysteine transport via ABC system (EC 3.6.3.21), encoded by bin_101_peg_1697 or bin_101_peg_1698.
- Dodecanoate (n-C12:0) [periplasm] + H+ [periplasm] -> Dodecanoate (n-C12:0) [cytosol] + H+ [cytosol]. Dodecanoate transport via proton symport, no gene assigned.
- Ala L asp L [extracellular space] + ATP [cytosol] + H2O [cytosol] -> ADP [cytosol] + Ala L asp L [cytosol] + H+ [cytosol] + Phosphate [cytosol]. Dipeptide transport via ABC system  ala asp, encoded by bin_101_peg_162 and bin_101_peg_584 and bin_101_peg_787.
- ATP [cytosol] + Gly glu L [extracellular space] + H2O [cytosol] -> ADP [cytosol] + Gly glu L [cytosol] + H+ [cytosol] + Phosphate [cytosol]. Dipeptide transport via ABC system  gly glu, encoded by bin_101_peg_162 and bin_101_peg_584 and bin_101_peg_787.
- ATP [cytosol] + H2O [cytosol] + Met L ala L C8H16N2O3S [extracellular space] -> ADP [cytosol] + H+ [cytosol] + Met L ala L C8H16N2O3S [cytosol] + Phosphate [cytosol]. Dipeptide transport via ABC system  met ala, encoded by bin_101_peg_162 and bin_101_peg_584 and bin_101_peg_787.
- ATP [cytosol] + Gly asp L [extracellular space] + H2O [cytosol] -> ADP [cytosol] + Gly asp L [cytosol] + H+ [cytosol] + Phosphate [cytosol]. Dipeptide transport via ABC system  gly asp, encoded by bin_101_peg_162 and bin_101_peg_584 and bin_101_peg_787.
- ATP [cytosol] + Gly pro L C7H12N2O3 [extracellular space] + H2O [cytosol] -> ADP [cytosol] + Gly pro L C7H12N2O3 [cytosol] + H+ [cytosol] + Phosphate [cytosol]. Dipeptide transport via ABC system  gly pro L, encoded by bin_101_peg_162 and bin_101_peg_584 and bin_101_peg_787.
- ATP [cytosol] + Cys Gly [extracellular space] + H2O [cytosol] -> ADP [cytosol] + Cys Gly [cytosol] + H+ [cytosol] + Phosphate [cytosol]. Dipeptide transport via ABC system  cgly, encoded by bin_101_peg_162 and bin_101_peg_584 and bin_101_peg_787.
- Ala L glu L [extracellular space] + ATP [cytosol] + H2O [cytosol] -> ADP [cytosol] + Ala L glu L [cytosol] + H+ [cytosol] + Phosphate [cytosol]. Dipeptide transport via ABC system  ala glu, encoded by bin_101_peg_162 and bin_101_peg_584 and bin_101_peg_787.
- ATP [cytosol] + Gly asn L [extracellular space] + H2O [cytosol] -> ADP [cytosol] + Gly asn L [cytosol] + H+ [cytosol] + Phosphate [cytosol]. Dipeptide transport via ABC system  gly asn, encoded by bin_101_peg_162 and bin_101_peg_584 and bin_101_peg_787.
- D-Fructose 6-phosphate [extracellular space] + 2 Phosphate [cytosol] -> D-Fructose 6-phosphate [cytosol] + 2 Phosphate [extracellular space]. Fructose 6 phosphate transport via phosphate antiport, no gene assigned.
- ATP [cytosol] + Fe2+ [extracellular space] + H2O [cytosol] -> ADP [cytosol] + Fe2+ [cytosol] + H+ [cytosol] + Phosphate [cytosol]. Iron (II) transport via ABC system, encoded by bin_101_peg_1358 or bin_101_peg_67.
- ATP [cytosol] + Iron (Fe3+) [extracellular space] + H2O [cytosol] -> ADP [cytosol] + Iron (Fe3+) [cytosol] + H+ [cytosol] + Phosphate [cytosol]. Iron (III) transport via ABC system (EC 3.6.3.30), encoded by bin_101_peg_195 or bin_101_peg_197 or bin_101_peg_205 or bin_101_peg_66 or bin_101_peg_67 or (bin_101_peg_197 and bin_101_peg_66) or (bin_101_peg_66 and bin_101_peg_67).
- ATP [cytosol] + 2 Citrate [extracellular space] + Iron (Fe3+) [extracellular space] + H2O [cytosol] -> ADP [cytosol] + 2 Citrate [cytosol] + Iron (Fe3+) [cytosol] + H+ [cytosol] + Phosphate [cytosol]. Iron  III  dicitrate transport via ABC system, encoded by bin_101_peg_195 or (bin_101_peg_195 and bin_101_peg_196) or (bin_101_peg_195 and bin_101_peg_197) or (bin_101_peg_195 and bin_101_peg_196 and bin_101_peg_197).
- Folate [extracellular space] + H+ [extracellular space] -> Folate [cytosol] + H+ [cytosol]. Folate transport via proton simport, no gene assigned.
- ATP [cytosol] + D-Glucose [extracellular space] + H2O [cytosol] -> ADP [cytosol] + D-Glucose [cytosol] + H+ [cytosol] + Phosphate [cytosol]. D-glucose transport via ABC system (EC 3.6.3.17), encoded by bin_101_peg_241 or (bin_101_peg_240 and bin_101_peg_241) or (bin_101_peg_498 and bin_101_peg_499).
- ATP [cytosol] + L-Glutamine [extracellular space] + H2O [cytosol] -> ADP [cytosol] + L-Glutamine [cytosol] + H+ [cytosol] + Phosphate [cytosol]. L-glutamine transport via ABC system (EC 3.6.3.21), encoded by bin_101_peg_1696 or bin_101_peg_1697 or bin_101_peg_1698 or (bin_101_peg_1697 and bin_101_peg_1698).
- ATP [cytosol] + L-Glutamate [extracellular space] + H2O [cytosol] -> ADP [cytosol] + L-Glutamate [cytosol] + H+ [cytosol] + Phosphate [cytosol]. L-glutamate transport via ABC system (EC 3.6.3.21), encoded by bin_101_peg_1697 or bin_101_peg_1698.
- ATP [cytosol] + Glycine betaine [extracellular space] + H2O [cytosol] -> ADP [cytosol] + Glycine betaine [cytosol] + H+ [cytosol] + Phosphate [cytosol]. Glycine betaine transport via ABC system, encoded by bin_101_peg_819.
- ATP [cytosol] + Glycerol 3-phosphate [extracellular space] + H2O [cytosol] -> ADP [cytosol] + Glycerol 3-phosphate [cytosol] + H+ [cytosol] + Phosphate [cytosol]. Sn-Glycerol 3-phosphate transport via ABC system (EC 3.6.3.20), encoded by bin_101_peg_499.
- ATP [cytosol] + Gly-Cys [extracellular space] + H2O [cytosol] -> ADP [cytosol] + Gly-Cys [cytosol] + Phosphate [cytosol]. Gly-Cys ABC transporters, no gene assigned.
- ATP [cytosol] + Gly-Gln [extracellular space] + H2O [cytosol] -> ADP [cytosol] + Gly-Gln [cytosol] + H+ [cytosol] + Phosphate [cytosol]. Dipeptide transport via ABC system gly-gln, no gene assigned.
- ATP [cytosol] + Glycine-glycine-glutamine tripeptide [extracellular space] + H2O [cytosol] -> ADP [cytosol] + Glycine-glycine-glutamine tripeptide [cytosol] + H+ [cytosol] + Phosphate [cytosol]. Tripeptide transport, no gene assigned.
- ATP [cytosol] + Gly-Leu [extracellular space] + H2O [cytosol] -> ADP [cytosol] + Gly-Leu [cytosol] + Phosphate [cytosol]. Gly-Leu ABC transporters, no gene assigned.
- ATP [cytosol] + Gly-Met [extracellular space] + H2O [cytosol] -> ADP [cytosol] + Gly-Met [cytosol] + H+ [cytosol] + Phosphate [cytosol]. Dipeptide transport via ABC system gly-met, no gene assigned.
- ATP [cytosol] + Gly-Phe [extracellular space] + H2O [cytosol] -> ADP [cytosol] + Gly-Phe [cytosol] + Phosphate [cytosol]. Gly-Phe ABC transporters, no gene assigned.
- ATP [cytosol] + Gly-Tyr [extracellular space] + H2O [cytosol] -> ADP [cytosol] + Gly-Tyr [cytosol] + Phosphate [cytosol]. Gly-Try ABC transporters, no gene assigned.
- ATP [cytosol] + Glycine [periplasm] + H2O [cytosol] -> ADP [cytosol] + Glycine [cytosol] + H+ [cytosol] + Phosphate [cytosol]. Glycine transport via ABC system, encoded by bin_101_peg_1698 or bin_101_peg_815.
- GMP [extracellular space] + H+ [extracellular space] -> GMP [cytosol] + H+ [cytosol]. GMP transport inout via proton symport, no gene assigned.
- ATP [cytosol] + Reduced glutathione [extracellular space] + H2O [cytosol] -> ADP [cytosol] + Reduced glutathione [cytosol] + H+ [cytosol] + Phosphate [cytosol]. Glutathione transport, encoded by bin_101_peg_1168 or bin_101_peg_1698 or bin_101_peg_1836 or bin_101_peg_811 or (bin_101_peg_1168 and bin_101_peg_811).
- Hydrogen sulfide [cytosol] <-> Hydrogen sulfide [extracellular space]. H2s transport (diffusion), spontaneous (no gene).
- ATP [cytosol] + H2O [cytosol] + L-Histidine [extracellular space] -> ADP [cytosol] + H+ [cytosol] + L-Histidine [cytosol] + Phosphate [cytosol]. L-histidine transport via ABC system (EC 3.6.3.21), encoded by bin_101_peg_1697 or bin_101_peg_1698.
- 4-Hydroxyphenylacetate [extracellular space] + H+ [extracellular space] -> 4-Hydroxyphenylacetate [cytosol] + H+ [cytosol]. Ydroxyphenylacetate transport in via proton symporter, no gene assigned.
- ATP [cytosol] + H2O [cytosol] + L-Isoleucine [extracellular space] -> ADP [cytosol] + H+ [cytosol] + L-Isoleucine [cytosol] + Phosphate [cytosol]. L-isoleucine transport via ABC system, encoded by bin_101_peg_1697 or bin_101_peg_1698 or (bin_101_peg_814 and bin_101_peg_815 and bin_101_peg_816 and bin_101_peg_817).
- ATP [cytosol] + H2O [cytosol] + Potassium [extracellular space] -> ADP [cytosol] + H+ [cytosol] + Potassium [cytosol] + Phosphate [cytosol]. Potassium ABC transporter (EC 3.6.3.10, 3.6.3.12), encoded by (bin_101_peg_1813 and bin_101_peg_1814) or (bin_101_peg_1576 and bin_101_peg_1813 and bin_101_peg_1814).
- L-Lactate [extracellular space] <-> L-Lactate [cytosol]. LACLt2, encoded by bin_101_peg_1466.
- ATP [cytosol] + H2O [cytosol] + Lactose [extracellular space] -> ADP [cytosol] + H+ [cytosol] + Lactose [cytosol] + Phosphate [cytosol]. Lactose transport via ABC system (import), encoded by bin_101_peg_241 or bin_101_peg_499.
- L-Cysteate [extracellular space] + ATP [cytosol] + H2O [cytosol] -> L-Cysteate [cytosol] + ADP [cytosol] + H+ [cytosol] + Phosphate [cytosol]. Cysteate transport via ABC system, encoded by bin_101_peg_1602.
- ATP [cytosol] + H2O [cytosol] + L-Leucine [extracellular space] -> ADP [cytosol] + H+ [cytosol] + L-Leucine [cytosol] + Phosphate [cytosol]. L-leucine transport via ABC system, encoded by bin_101_peg_1697 or bin_101_peg_1698 or (bin_101_peg_814 and bin_101_peg_815 and bin_101_peg_816 and bin_101_peg_817).
- L-Leucine [periplasm] + Sodium [periplasm] <-> L-Leucine [cytosol] + Sodium [cytosol]. L-leucine transport in via sodium symport, no gene assigned.
- ATP [cytosol] + H2O [cytosol] + Lysine-glutamine-glycine tripeptide [extracellular space] -> ADP [cytosol] + H+ [cytosol] + Lysine-glutamine-glycine tripeptide [cytosol] + Phosphate [cytosol]. Tripeptide transport, no gene assigned.
- ATP [cytosol] + H2O [cytosol] + Maltoheptaose [extracellular space] -> ADP [cytosol] + H+ [cytosol] + Maltoheptaose [cytosol] + Phosphate [cytosol]. MALTHPabc, encoded by bin_101_peg_240 and bin_101_peg_241.
- ATP [cytosol] + H2O [cytosol] + Maltohexaose [extracellular space] -> ADP [cytosol] + H+ [cytosol] + Maltohexaose [cytosol] + Phosphate [cytosol]. Maltohexaose transport via ABC system, encoded by bin_101_peg_240 and bin_101_peg_241 and bin_101_peg_905.
- ATP [cytosol] + H2O [cytosol] + Maltotriose [extracellular space] -> ADP [cytosol] + H+ [cytosol] + Maltotriose [cytosol] + Phosphate [cytosol]. Maltotriose transport via ABC system (EC 3.6.3), encoded by bin_101_peg_240 and bin_101_peg_241 and bin_101_peg_905.
- ATP [cytosol] + H2O [cytosol] + Maltose [extracellular space] -> ADP [cytosol] + H+ [cytosol] + Maltose [cytosol] + Phosphate [cytosol]. Maltose transport via ABC system (EC 3.6.3.19), encoded by bin_101_peg_241 or bin_101_peg_905 or (bin_101_peg_240 and bin_101_peg_241) or (bin_101_peg_498 and bin_101_peg_499).
- L-Malate [extracellular space] + Sodium [extracellular space] -> L-Malate [cytosol] + Sodium [cytosol]. Namalate symporter, encoded by bin_101_peg_1291.
- ATP [cytosol] + H2O [cytosol] + Mannobiose (beta-1,4) [extracellular space] -> ADP [cytosol] + H+ [cytosol] + Mannobiose (beta-1,4) [cytosol] + Phosphate [cytosol]. Mannobiose transport via ABC transporter, encoded by bin_101_peg_1835.
- ATP [cytosol] + H2O [cytosol] + Mannotriose (beta-1,4) [extracellular space] -> ADP [cytosol] + H+ [cytosol] + Mannotriose (beta-1,4) [cytosol] + Phosphate [cytosol]. Mannotriose transport via ABC transporter, encoded by bin_101_peg_1835.
- ATP [cytosol] + H2O [cytosol] + L-Methionine [extracellular space] -> ADP [cytosol] + H+ [cytosol] + L-Methionine [cytosol] + Phosphate [cytosol]. L-methionine transport via ABC system, encoded by bin_101_peg_1697 or bin_101_peg_1698.
- Fumarate [extracellular space] + Sodium [extracellular space] -> Fumarate [cytosol] + Sodium [cytosol]. Na+/fumarate symporter, encoded by bin_101_peg_1291.
- Magnesium [cytosol] <-> Magnesium [extracellular space]. Magnesium transport in/out via permease (no H+), encoded by bin_101_peg_286 or bin_101_peg_4.
- ATP [cytosol] + H2O [cytosol] + Manganese [extracellular space] -> ADP [cytosol] + H+ [cytosol] + Manganese [cytosol] + Phosphate [cytosol]. Manganese transport via ABC system (EC 3.6.3.35), encoded by bin_101_peg_1307.
- ATP [cytosol] + H2O [cytosol] + Molybdate [extracellular space] -> ADP [cytosol] + H+ [cytosol] + Molybdate [cytosol] + Phosphate [cytosol]. Molybdate transport via ABC system (EC 3.6.3.29), encoded by bin_101_peg_205 or (bin_101_peg_205 and bin_101_peg_798).
- ATP [cytosol] + H2O [cytosol] + Methanesulfonate [extracellular space] -> ADP [cytosol] + H+ [cytosol] + Methanesulfonate [cytosol] + Phosphate [cytosol]. Methanesulfonate transport via ABC system, encoded by bin_101_peg_1602.
- 2 H+ [extracellular space] + Sodium [cytosol] -> 2 H+ [cytosol] + Sodium [extracellular space]. Sodium proton antiporter (H:NA is 2), encoded by bin_101_peg_39.
- H+ [extracellular space] + Nitrate [cytosol] -> H+ [cytosol] + Nitrate [extracellular space]. Nitrate transport in via proton symport, no gene assigned.
- ATP [cytosol] + H2O [cytosol] + Phosphate [extracellular space] -> ADP [cytosol] + H+ [cytosol] + 2 Phosphate [cytosol]. Phosphate transport via ABC system (EC 3.6.3.27), encoded by bin_101_peg_1036 or (bin_101_peg_1036 and bin_101_peg_1037 and bin_101_peg_1038).
- H2O [cytosol] + Sodium [cytosol] + Diphosphate [cytosol] -> H+ [cytosol] + Sodium [extracellular space] + 2 Phosphate [cytosol]. Inorganic diphosphatase (sodium translocation), encoded by bin_101_peg_1083.
- ATP [cytosol] + H2O [cytosol] + Diphosphate [extracellular space] -> ADP [cytosol] + H+ [cytosol] + Phosphate [cytosol] + Diphosphate [cytosol]. Diphosphate transport in via ABC system, encoded by bin_101_peg_1036.
- ATP [cytosol] + H2O [cytosol] + Proline-histidine-glutamine tripeptide [extracellular space] -> ADP [cytosol] + H+ [cytosol] + Phosphate [cytosol] + Proline-histidine-glutamine tripeptide [cytosol]. Tripeptide Opp3 transport, no gene assigned.
- ATP [cytosol] + H2O [cytosol] + L-Proline [extracellular space] -> ADP [cytosol] + H+ [cytosol] + Phosphate [cytosol] + L-Proline [cytosol]. L-proline transport via ABC system, encoded by bin_101_peg_1697 or bin_101_peg_1698.
- ATP [cytosol] + H2O [cytosol] + Putrescine [extracellular space] -> ADP [cytosol] + H+ [cytosol] + Phosphate [cytosol] + Putrescine [cytosol]. Putrescine transport via ABC system (EC 3.6.3.31), encoded by bin_101_peg_1481 or bin_101_peg_2009 or bin_101_peg_819 or (bin_101_peg_1478 and bin_101_peg_1745 and bin_101_peg_2009) or (bin_101_peg_1448 and bin_101_peg_1478 and bin_101_peg_1480 and bin_101_peg_2007) or (bin_101_peg_1478 and bin_101_peg_1479 and bin_101_peg_1480 and bin_101_peg_2009).
- Agmatine [periplasm] + Putrescine [cytosol] <-> Agmatine [cytosol] + Putrescine [periplasm]. Agmatine/putrescine antiporter (periplasm), no gene assigned.
- H+ [extracellular space] + Raffinose [extracellular space] -> H+ [cytosol] + Raffinose [cytosol]. Raffinose transport in via proton symport, no gene assigned.
- H+ [extracellular space] + Riboflavin C17H20N4O6 [extracellular space] -> H+ [cytosol] + Riboflavin C17H20N4O6 [cytosol]. Riboflavin transport in via proton symport, no gene assigned.
- ATP [cytosol] + H2O [cytosol] + L-Rhamnose [extracellular space] -> ADP [cytosol] + H+ [cytosol] + Phosphate [cytosol] + L-Rhamnose [cytosol]. L-rhamnose transport (ATP-dependent), encoded by bin_101_peg_1782 and bin_101_peg_583 and bin_101_peg_584 and bin_101_peg_772.
- ATP [cytosol] + H2O [cytosol] + Serine-glutamine-glycine tripeptide [extracellular space] -> ADP [cytosol] + H+ [cytosol] + Phosphate [cytosol] + Serine-glutamine-glycine tripeptide [cytosol]. Tripeptide transport, no gene assigned.
- ATP [cytosol] + H2O [cytosol] + L-Serine [periplasm] -> ADP [cytosol] + H+ [cytosol] + Phosphate [cytosol] + L-Serine [cytosol]. L-serine transport via ABC system (periplasm), encoded by bin_101_peg_815.
- ATP [cytosol] + H2O [cytosol] + Iron bound extracellular staphyloferrin B [extracellular space] -> ADP [cytosol] + Fe2+ [cytosol] + H+ [cytosol] + Phosphate [cytosol] + Staphyloferrin B [cytosol]. Siderophore Mediated Iron Acquisition: Staphyloferrin A transport via ABC, encoded by bin_101_peg_67.
- ATP [cytosol] + H2O [cytosol] + Iron bound extracellular staphyloferrin A [extracellular space] -> ADP [cytosol] + Fe2+ [cytosol] + H+ [cytosol] + Phosphate [cytosol] + Staphyloferrin A [cytosol]. Siderophore Mediated Iron Acquisition: Staphyloferrin B transport via ABC, encoded by bin_101_peg_67.
- ATP [cytosol] + H2O [cytosol] + Staphyloferrin A [cytosol] -> ADP [cytosol] + H+ [cytosol] + Phosphate [cytosol] + Staphyloferrin A [extracellular space]. Siderophore Mediated Iron Acquisition: Staphyloferrin A export, encoded by bin_101_peg_67.
- H+ [extracellular space] + Sulfate [extracellular space] -> H+ [cytosol] + Sulfate [cytosol]. Sulfate transport in via proton symport, encoded by bin_101_peg_968.
- ATP [cytosol] + H2O [cytosol] + Spermidine [extracellular space] -> ADP [cytosol] + H+ [cytosol] + Phosphate [cytosol] + Spermidine [cytosol]. Spermidine transport via ABC system (EC 3.6.3.31), encoded by bin_101_peg_1481 or bin_101_peg_2009 or (bin_101_peg_1448 and bin_101_peg_1478 and bin_101_peg_1480 and bin_101_peg_2007) or (bin_101_peg_1478 and bin_101_peg_1479 and bin_101_peg_1480 and bin_101_peg_2009).
- ATP [cytosol] + H2O [cytosol] + Sucrose [periplasm] -> ADP [cytosol] + H+ [cytosol] + Phosphate [cytosol] + Sucrose [cytosol]. Sucrose ABC transporter (periplasm), encoded by bin_101_peg_152 and bin_101_peg_154 and bin_101_peg_155 and bin_101_peg_905.
- Phosphoenolpyruvate [cytosol] + Sucrose [extracellular space] -> Pyruvate [cytosol] + Sucrose 6-phosphate [cytosol]. Sucrose transport via PEP:Pyr PTS, no gene assigned.
- ATP [cytosol] + H2O [cytosol] + Sulfate [extracellular space] -> ADP [cytosol] + H+ [cytosol] + Phosphate [cytosol] + Sulfate [cytosol]. Sulfate transport via ABC system (EC 3.6.3.25), encoded by bin_101_peg_205 or (bin_101_peg_205 and bin_101_peg_798).
- ATP [cytosol] + H2O [cytosol] + Taurine [extracellular space] -> ADP [cytosol] + H+ [cytosol] + Phosphate [cytosol] + Taurine [cytosol]. Taurine transport via ABC system (EC 3.6.3.36), encoded by bin_101_peg_1147 or bin_101_peg_1602.
- ATP [cytosol] + H2O [cytosol] + Trehalose [extracellular space] -> ADP [cytosol] + H+ [cytosol] + Phosphate [cytosol] + Trehalose [cytosol]. Trehalose  transport via ABC system, encoded by bin_101_peg_240 and bin_101_peg_241.
- ATP [cytosol] + H2O [cytosol] + Thiosulfate [extracellular space] -> ADP [cytosol] + H+ [cytosol] + Phosphate [cytosol] + Thiosulfate [cytosol]. Thiosulfate transport via ABC system (EC 3.6.3.25), encoded by bin_101_peg_205.
- ATP [cytosol] + H2O [cytosol] + L-Valine [extracellular space] -> ADP [cytosol] + H+ [cytosol] + Phosphate [cytosol] + L-Valine [cytosol]. L-valine transport via ABC system, encoded by bin_101_peg_1697 or bin_101_peg_1698 or (bin_101_peg_814 and bin_101_peg_815 and bin_101_peg_816 and bin_101_peg_817).
- ATP [cytosol] + H2O [cytosol] + D-Xylose [extracellular space] -> ADP [cytosol] + H+ [cytosol] + Phosphate [cytosol] + D-Xylose [cytosol]. D-xylose transport via ABC system, encoded by bin_101_peg_1405 or bin_101_peg_1836 or (bin_101_peg_1782 and bin_101_peg_1783 and bin_101_peg_1784 and bin_101_peg_583 and bin_101_peg_584).
- H+ [extracellular space] + D-Xylose [extracellular space] -> H+ [cytosol] + D-Xylose [cytosol]. D-xylose transport in via proton symport, encoded by bin_101_peg_498.
- ATP [cytosol] + H2O [cytosol] + Zinc [extracellular space] -> ADP [cytosol] + H+ [cytosol] + Phosphate [cytosol] + Zinc [cytosol]. Zinc transport via ABC system (EC 3.6.3.5), encoded by bin_101_peg_1181 or bin_101_peg_951.
- R Acetoin [extracellular space] + ATP [cytosol] + H2O [cytosol] -> R Acetoin [cytosol] + ADP [cytosol] + H+ [cytosol] + Phosphate [cytosol]. Acetoin transport via ABC system, encoded by bin_101_peg_170 or (bin_101_peg_170 and bin_101_peg_219).
- R Acetoin [cytosol] + ATP [cytosol] + H2O [cytosol] -> R Acetoin [extracellular space] + ADP [cytosol] + H+ [cytosol] + Phosphate [cytosol]. Acetoin efflux  via ABC system, encoded by bin_101_peg_170 and bin_101_peg_219.
- ATP [cytosol] + Choline [extracellular space] + H2O [cytosol] -> ADP [cytosol] + Choline [cytosol] + H+ [cytosol] + Phosphate [cytosol]. Choline transport via ABC system, encoded by bin_101_peg_819.
- ATP [cytosol] + Choline [cytosol] + H2O [cytosol] -> ADP [cytosol] + Choline [extracellular space] + H+ [cytosol] + Phosphate [cytosol]. T00114b, no gene assigned.
- Co2+ [cytosol] <-> Co2+ [extracellular space]. Cobalt (Co+2) transport via diffusion (extracellular to cytoplasm), encoded by bin_101_peg_286.
- ATP [cytosol] + Co2+ [extracellular space] + H2O [cytosol] -> ADP [cytosol] + Co2+ [cytosol] + H+ [cytosol] + Phosphate [cytosol]. Cobalt transport via ABC system, encoded by bin_101_peg_1181.
- ATP [cytosol] + Copper [extracellular space] + H2O [cytosol] -> ADP [cytosol] + Copper [cytosol] + H+ [cytosol] + Phosphate [cytosol]. Copper transport via ABC system (EC 3.6.3.4), encoded by bin_101_peg_11.
- ATP [cytosol] + Copper [cytosol] + H2O [cytosol] -> ADP [cytosol] + Copper [extracellular space] + H+ [cytosol] + Phosphate [cytosol]. Copper export via ATPase (EC 3.6.3.4), encoded by bin_101_peg_11.
- Sodium [extracellular space] + Succinate [extracellular space] -> Sodium [cytosol] + Succinate [cytosol]. Na+/succinate symporter, encoded by bin_101_peg_1291.
- Succinate [cytosol] + L-tartrate [extracellular space] <-> Succinate [extracellular space] + L-tartrate [cytosol]. Tartrate/succinate antiporter, no gene assigned.
- ATP [cytosol] + H2O [cytosol] + Nickel [extracellular space] -> ADP [cytosol] + H+ [cytosol] + Nickel [cytosol] + Phosphate [cytosol]. Nickel transport via ABC system (EC 3.6.3.24), encoded by bin_101_peg_1181 or (bin_101_peg_1181 and bin_101_peg_1420).
- Nickel [cytosol] <-> Nickel [extracellular space]. Nickel transport in/out via permease(noH+), encoded by bin_101_peg_286.
- ATP [cytosol] + H2O [cytosol] + D-Ribose [extracellular space] -> ADP [cytosol] + H+ [cytosol] + Phosphate [cytosol] + D-Ribose [cytosol]. D-ribose transport via ABC system (EC 3.6.3.17), encoded by bin_101_peg_1393 or bin_101_peg_1405 or bin_101_peg_241 or (bin_101_peg_240 and bin_101_peg_241) or (bin_101_peg_498 and bin_101_peg_499).
- ATP [cytosol] + H2O [cytosol] + D-Ribose [cytosol] -> ADP [cytosol] + H+ [cytosol] + Phosphate [cytosol] + D-Ribose [extracellular space]. D ribose transport out via ABC system, encoded by bin_101_peg_1393.
Boundary reactions, extracellular space, both ways: Methanethiol; Coenzyme A; Chloride.
Boundary reactions, cytosol, both ways: Phenylethyl alcohol.
Boundary reactions, cytosol, leaves the system: Staphyloferrin B.

Subsystem: Transport